One subsystem of Vibrionaceae_NWS_MAG_00017_testmultiplegenomes (TheMEMOLab/SalmonMicrobialGenomeAtlas_SMGA), a genome-scale metabolic model of an organism or community that the file does not name: 5 reactions and 7 genes.
The model file names no subsystems; reactions are grouped by the subsystem or pathway that their identifiers have in BiGG, VMH, KEGG or MetaCyc, so a group may be only a fragment of its pathway.

1. ATP molybdopterin adenylyltransferase, EC 2.7.7.75
   ATP + M02488 <=> Diphosphate + 5'-O-{[({[(5aR,8R,9aR)-2-amino-4-oxo-6-sulfanyl-7-sulfido-3,5,5a,8,9a,10-hexahydro-4H-pyrano[3,2-g]pteridin-8-yl]methoxy}phosphinato)oxy]phosphinato}adenosine  (cytosol)
   Genes: Vibrionaceae_NWS_MAG_00017__testmultiplegenomes.RAST.CDS.20

2. adenylyl molybdopterin molybdate molybdate transferase AMP forming, EC 2.10.1.1
   H+ + 5'-O-{[({[(5aR,8R,9aR)-2-amino-4-oxo-6-sulfanyl-7-sulfido-3,5,5a,8,9a,10-hexahydro-4H-pyrano[3,2-g]pteridin-8-yl]methoxy}phosphinato)oxy]phosphinato}adenosine + Molybdate => H2O + AMP + Mo-molybdopterin  (cytosol)
   Genes: Vibrionaceae_NWS_MAG_00017__testmultiplegenomes.RAST.CDS.510 or Vibrionaceae_NWS_MAG_00017__testmultiplegenomes.RAST.CDS.111

3. adenylyltransferase and sulfurtransferase MOCS3, EC 2.7.7.80
   Diphosphate + Carboxyadenylated-MPT-synthases => ATP + cpd27484  (cytosol)
   Genes: Vibrionaceae_NWS_MAG_00017__testmultiplegenomes.RAST.CDS.509

4. thiocarboxylated molybdopterin synthase cyclic pyranopterin monophosphate sulfurtransferase, EC 2.8.1.12
   M02488 + 2 cpd27484 => H2O + 8-amino-2,12,12-trihydroxy-4,4a,5a,6,9,10,11,11a,12,12a-decahydro-[1,3,2]dioxaphosphinino[4',5':5,6]pyrano[3,2-g]pteridine 2-oxide + 2 Thiocarboxylated-MPT-synthases  (cytosol)
   Genes: Vibrionaceae_NWS_MAG_00017__testmultiplegenomes.RAST.CDS.471

5. R_rxn45425, EC 4.1.99.22
   S-Adenosyl-L-methionine + GTP + A(H2) <=> H+ + L-Methionine + 5'-Deoxyadenosine + an oxidized electron carrier + (8S)-3',8-cyclo-7,8-dihydroguanosine 5'-triphosphate  (cytosol)
   Genes: Vibrionaceae_NWS_MAG_00017__testmultiplegenomes.RAST.CDS.3171 or Vibrionaceae_NWS_MAG_00017__testmultiplegenomes.RAST.CDS.3172

Subsystem: molybdenum cofactor biosynthesis